One subsystem of KBase model GCF_000025565.1, a genome-scale metabolic model of Enterobacter cloacae subsp. cloacae ATCC 13047: 13 reactions and 12 genes.
The model file names no subsystems; reactions are grouped by the subsystem or pathway that their identifiers have in BiGG, VMH, KEGG or MetaCyc, so a group may be only a fragment of its pathway.

1. ATP:D-tagatose-6-phosphate 1-phosphotransferase, EC 2.7.1.11, 2.7.1.144, 2.7.1.56
   ATP + D-Tagatose 6-phosphate ⇌ ADP + H+ + D-Tagatose 1,6-biphosphate  (cytosol)
   Genes: (ECL_03471 and ECL_03472) or ECL_05061

2. D-tagatose 1,6-bisphosphate D-glyceraldehyde-3-phosphate-lyase (glycerone-phosphate-forming), EC 4.1.2.40
   D-Tagatose 1,6-biphosphate ⇌ Glycerone-phosphate + Glyceraldehyde3-phosphate  (cytosol)
   Genes: ECL_04526

3. 2-dehydro-3-deoxy-D-galactonate-6-phosphate D-glyceraldehyde-3-phosphate-lyase (pyruvate-forming), EC 4.1.2.21, 4.1.2.55
   2-Dehydro-3-deoxy-D-galactonate 6-phosphate ⇌ Pyruvate + Glyceraldehyde3-phosphate  (cytosol)
   Genes: ECL_00010

4. D-Galactonate hydro-lyase, EC 4.2.1.6
   D-Galactonate → H2O + 2-Dehydro-3-deoxy-D-galactonate  (cytosol)
   Genes: ECL_00011

5. ATP:2-dehydro-3-deoxy-galactonokinase, EC 2.7.1.178, 2.7.1.58
   ATP + 2-Dehydro-3-deoxy-D-galactonate ⇌ ADP + H+ + 2-Dehydro-3-deoxy-D-galactonate 6-phosphate  (cytosol)
   Genes: ECL_00009

6. UDPglucose 4-epimerase, EC 5.1.3.2
   UDP-glucose ⇌ UDP-galactose  (cytosol)
   Genes: ECL_02978

7. UDP-D-galactopyranose furanomutase, EC 5.4.99.9
   UDP-galactose ⇌ UDP-D-galacto-1,4-furanose  (cytosol)
   Genes: ECL_03354

8. UTP:alpha-D-galactose-1-phosphate uridylyltransferase, EC 2.7.7.10
   UTP + D-Galactose 1-phosphate ⇌ PPi + UDP-galactose  (cytosol)
   Genes: ECL_02979

9. a-galactosidase (stachyose), EC 3.2.1.22
   H2O + Stachyose → Galactose + Melitose  (cytosol)
   Genes: ECL_05078

10. melibiose galactohydrolase, EC 3.2.1.22
   H2O + Melibiose ⇌ D-Glucose + Galactose  (cytosol)
   Genes: ECL_05078

11. ATP:D-galactose 1-phosphotransferase, EC 2.7.1.6
   ATP + Galactose ⇌ ADP + H+ + D-Galactose 1-phosphate  (cytosol)
   Genes: ECL_02980

12. Raffinose galactohydrolase, EC 3.2.1.22
   H2O + Melitose → Sucrose + Galactose  (cytosol)
   Genes: ECL_05078

13. rxn03838, EC 3.2.1.22
   H2O + Manninotriose → Galactose + Melibiose  (cytosol)
   Genes: ECL_05078

Genes: ECL_03471, ECL_03472, ECL_05061, ECL_00011, ECL_02978, ECL_00009, ECL_04526, ECL_03354, ECL_05078, ECL_02979, ECL_00010, ECL_02980

Subsystem: Galactose metabolism